One subsystem of AGORA2 Escherichia coli MS 146 1, a genome-scale metabolic model of Escherichia coli MS 146 1, version 2.01: 184 reactions and 3 genes.

1. 1-hydroxy S-ibuprofen beta-glucuronidase
   1-hydroxy S-ibuprofen-glucuronide + H2O -> 1-hydroxy S-ibuprofen + D-glucuronate + H+  (cytosol)
   Genes: 749540.3.4258_56.peg

2. 1-OH-midazolam-glucuronide beta-glucuronidase
   1-OH-midazolam-glucuronide + H2O -> 1-OH-midazolam + D-glucuronate  (cytosol)
   Genes: 749540.3.4258_56.peg

3. 2-hydroxy-atorvastatin-acyl-glucuronide beta-glucuronidase
   2-hydroxy-atorvastatin-acyl-glucuronide + H2O -> 2-hydroxy-atorvastatin-acid / ortho-hydroxy-atorvastatin acid + D-glucuronate + H+  (cytosol)
   Genes: 749540.3.4258_56.peg

4. 2-hydroxy-atorvastatin-lactone-glucuronide beta-glucuronidase
   2-hydroxy-atorvastatin-lactone-glucuronide + H2O -> 2-hydroxy-atorvastatin-lactone / ortho-hydroxy-atorvastatin lactone + D-glucuronate  (cytosol)
   Genes: 749540.3.4258_56.peg

5. 2-hydroxy-S-ibuprofen beta-glucuronidase
   2-hydroxy S-ibuprofen-glucuronide + H2O -> 2-hydroxy-S-ibuprofen + D-glucuronate + H+  (cytosol)
   Genes: 749540.3.4258_56.peg

6. 2-Hydroxy Carbamazepine Glucuronide beta-glucuronidase
   2-Hydroxy Carbamazepine Glucuronide + H2O -> 2-Hydroxycarbamazepine + D-glucuronate  (cytosol)
   Genes: 749540.3.4258_56.peg

7. 2-Hydroxymetronidazole Glucuronide beta-glucuronidase
   2-Hydroxymetronidazole Glucuronide + H2O -> 2-Hydroxymetronidazole + D-glucuronate  (cytosol)
   Genes: 749540.3.4258_56.peg

8. 3-hydroxy S-ibuprofen beta-glucuronidase
   3-hydroxy S-ibuprofen-glucuronide + H2O -> 3-hydroxy S-ibuprofen + D-glucuronate + H+  (cytosol)
   Genes: 749540.3.4258_56.peg

9. 3-Hydroxy Carbamazepine Glucuronide beta-glucuronidase
   3-Hydroxy Carbamazepine Glucuronide + H2O -> 3-Hydroxycarbamazepine + D-glucuronate  (cytosol)
   Genes: 749540.3.4258_56.peg

10. 3-Hydroxydesloratadine Glucuronide beta-glucuronidase
   3-Hydroxydesloratadine Glucuronide + H2O -> 3-Hydroxydesloratadine + D-glucuronate  (cytosol)
   Genes: 749540.3.4258_56.peg

11. 3-Hydroxy N-Desethylamiodarone Glucuronide (3-Hydroxy_MDEA_Glc) (M15) beta-glucuronidase
   3-Hydroxy N-Desethylamiodarone Glucuronide (3-Hydroxy_MDEA_Glc) (M15) + H2O -> 3-Hydroxy N-Desethylamiodarone (3-Hydroxy_MDEA) (M8) + D-glucuronate  (cytosol)
   Genes: 749540.3.4258_56.peg

12. 3-Hydroxymorphinan O-Glucuronide beta-glucuronidase
   3-Hydroxymorphinan O-Glucuronide + H2O -> 3-Hydroxymorphinan + D-glucuronate  (cytosol)
   Genes: 749540.3.4258_56.peg

13. 4-Dehydroxytempol 1-O-Glucuronide beta-glucuronidase
   4-Dehydroxytempol 1-O-Glucuronide + H2O -> 4-Dehydroxytempol + D-glucuronate + H+  (cytosol)
   Genes: 749540.3.4258_56.peg

14. 4-OH-midazolam-glucuronide beta-glucuronidase
   4-OH-midazolam-glucuronide + H2O -> 4-OH-midazolam + D-glucuronate  (cytosol)
   Genes: 749540.3.4258_56.peg

15. 4-Hydroxydiclofenac Glucuronide beta-glucuronidase
   4-Hydroxydiclofenac Glucuronide + H2O -> 4-Hydroxydiclofenac + D-glucuronate + H+  (cytosol)
   Genes: 749540.3.4258_56.peg

16. 4-Hydroxybenzyl Ketoprofen Glucuronide beta-glucuronidase
   4-Hydroxybenzyl Ketoprofen Glucuronide + H2O -> 4-Hydroxybenzyl Ketoprofen + D-glucuronate + H+  (cytosol)
   Genes: 749540.3.4258_56.peg

17. 4-Hydroxy Levamisole Glucuronide beta-glucuronidase
   4-Hydroxy Levamisole Glucuronide + H2O -> 4-Hydroxy Levamisole (M1) + D-glucuronate  (cytosol)
   Genes: 749540.3.4258_56.peg

18. 4-Hydroxymethamphetamine Glucuronide beta-glucuronidase
   4-Hydroxymethamphetamine Glucuronide + H2O -> 4-Hydroxymethamphetamine + D-glucuronate + H+  (cytosol)
   Genes: 749540.3.4258_56.peg

19. 4-Hydroxypropranolol Glucuronide beta-glucuronidase
   4-Hydroxypropranolol Glucuronide + H2O -> 4-Hydroxypropanolol + D-glucuronate  (cytosol)
   Genes: 749540.3.4258_56.peg

20. 4-Hydroxy Triazolam Glucuronide beta-glucuronidase
   4-Hydroxy Triazolam Glucuronide + H2O -> 4-Hydroxytriazolam + D-glucuronate  (cytosol)
   Genes: 749540.3.4258_56.peg

21. 4-Hydroxyvoriconazole Glucuronide beta-glucuronidase
   4-Hydroxyvoriconazole Glucuronide + H2O -> 4-Hydroxyvoriconazole + D-glucuronate + H+  (cytosol)
   Genes: 749540.3.4258_56.peg

22. 5-hydroxy-fluvastatin-glucuronide beta-glucuronidase
   5-hydroxy-fluvastatin-glucuronide + H2O -> 5-hydroxy-fluvastatin + D-glucuronate  (cytosol)
   Genes: 749540.3.4258_56.peg

23. 5-Hydroxy-Sulfapyridine-O-Glucuronide beta-glucuronidase
   5-Hydroxy-Sulfapyridine-O-Glucuronide + H2O -> 5-Hydroxy-Sulfapyridine + D-glucuronate + H+  (cytosol)
   Genes: 749540.3.4258_56.peg

24. 6-beta-OH-gliclazide-glucuronide beta-glucuronidase
   6-beta-OH-gliclazide-glucuronide + H2O -> 6-beta-OH-gliclazide + D-glucuronate  (cytosol)
   Genes: 749540.3.4258_56.peg

25. 6-hydroxy-fluvastatin-glucuronide beta-glucuronidase
   6-hydroxy-fluvastatin-glucuronide + H2O -> 6-hydroxy-fluvastatin + D-glucuronate  (cytosol)
   Genes: 749540.3.4258_56.peg

26. 7-beta-OH-gliclazide beta-glucuronidase
   7-beta-OH-gliclazide-glucuronide + H2O -> 7-beta-OH-gliclazide + D-glucuronate  (cytosol)
   Genes: 749540.3.4258_56.peg

27. 7-hydroxy-Efavirenz Glucuronide beta-glucuronidase
   7-hydroxy-Efavirenz Glucuronide + H2O -> 7-hydroxy-Efavirenz + D-glucuronate + H+  (cytosol)
   Genes: 749540.3.4258_56.peg

28. 8 14-Dihydroxyefavirenz Glucuronide beta-glucuronidase
   8,14-Dihydroxyefavirenz Glucuronide + H2O -> 8,14-Dihydroxyefavirenz + D-glucuronate + H+  (cytosol)
   Genes: 749540.3.4258_56.peg

29. 8-hydroxy-Efavirenz Glucuronide beta-glucuronidase
   8-hydroxy-Efavirenz Glucuronide + H2O -> 8-hydroxy-Efavirenz + D-glucuronate + H+  (cytosol)
   Genes: 749540.3.4258_56.peg

30. 5-aminosalicylic acid acetylation
   5-Aminosalicylic Acid (Mesalamine) + Acetyl-CoA -> N-Acetyl-5-Aminosalicylic Acid + CoA  (cytosol)
   Genes: 749540.3.702_48.peg

31. Acetaminophen glucuronide beta-glucuronidase
   Acetaminophen glucuronide + H2O -> acetaminophen/ paracetamol + D-glucuronate  (cytosol)
   Genes: 749540.3.4258_56.peg

32. Acetaminophen Glucuronide beta-glucuronidase
   Acetaminophen Glucuronide + H2O -> acetaminophen/ paracetamol + D-glucuronate  (cytosol)
   Genes: 749540.3.4258_56.peg

33. Acetyl 4-Aminobenzoylglycine Glucuronide beta-glucuronidase
   Acetyl 4-Aminobenzoylglycine Glucuronide + H2O -> Acetyl 4-Aminobenzoylglycine + D-glucuronate  (cytosol)
   Genes: 749540.3.4258_56.peg

34. Glycerone Phosphate Phosphohydrolase (Fostamatinib), periplasmatic
   O2 [periplasm] + R788 (Fostamatinib) [periplasm] -> CO2 [periplasm] + H+ [cytosol] + phosphate [cytosol] + R406 [periplasm]

35. 4-Hydroxyalprazolam Glucuronide beta-glucuronidase
   4-Hydroxyalprazolam Glucuronide + H2O -> 4-Hydroxyalprazolam + D-glucuronate  (cytosol)
   Genes: 749540.3.4258_56.peg

36. Alpha-Hydroxyalprazolam Glucuronide beta-glucuronidase
   Alpha-Hydroxyalprazolam Glucuronide + H2O -> Alpha-Hydroxyalprazolam + D-glucuronate  (cytosol)
   Genes: 749540.3.4258_56.peg

37. Desmethylalfentanil Glucuronide (AM14 Glucuronide) beta-glucuronidase
   Desmethylalfentanil Glucuronide (AM14 Glucuronide) + H2O -> Desmethylalfentanil (AM14) + D-glucuronate + H+  (cytosol)
   Genes: 749540.3.4258_56.peg

38. AM1c-glucuronide (cyclosporine) beta-glucuronidase
   AM1c-glucuronide (cyclosporine) + H2O -> AM1c (cyclosporine) + D-glucuronate  (cytosol)
   Genes: 749540.3.4258_56.peg

39. N-(4-Hydroxyphenyl)Propanamide Glucuronide (AM5 Glucuronide) beta-glucuronidase
   N-(4-Hydroxyphenyl)Propanamide Glucuronide (AM5 Glucuronide) + H2O -> N-(4-Hydroxyphenyl)Propanamide (AM5) + D-glucuronate + H+  (cytosol)
   Genes: 749540.3.4258_56.peg

40. Desmethylnoralfentanil Glucuronide (AM6 Glucuronide) beta-glucuronidase
   Desmethylnoralfentanil Glucuronide (AM6 Glucuronide) + H2O -> Desmethylnoralfentanil (AM6) + D-glucuronate + H+  (cytosol)
   Genes: 749540.3.4258_56.peg

41. Carboxylamiodarone Glucuronide (M19) beta-glucuronidase
   Carboxylamiodarone Glucuronide (M19) + H2O -> Carboxylamiodarone (M12) + D-glucuronate + H+  (cytosol)
   Genes: 749540.3.4258_56.peg

42. Amiodarone Glucuronide (M16) beta-glucuronidase
   Amiodarone Glucuronide (M16) + H2O -> Amiodarone + D-glucuronate + H+  (cytosol)
   Genes: 749540.3.4258_56.peg

43. Amantadine M6 Glucuronide beta-glucuronidase
   Amantadine M6 Glucuronide + H2O -> Oxidation Product Of M3 M6 + D-glucuronate  (cytosol)
   Genes: 749540.3.4258_56.peg

44. 4-Aminobenzoylglycine Glucuronide beta-glucuronidase
   4-Aminobenzoylglycine Glucuronide + H2O -> 4-Aminobenzoylglycine + D-glucuronate  (cytosol)
   Genes: 749540.3.4258_56.peg

45. atorvastatin-acyl-glucuronide / G2 beta-glucuronidase
   atorvastatin-acyl-glucuronide / G2 -> atorvastatin-lactone + D-glucuronate  (cytosol)
   Genes: 749540.3.4258_56.peg

46. atorvastatin-ether-glucuronide -G1 beta-glucuronidase
   atorvastatin-ether-glucuronide -G1 + 2 H2O -> atorvastatin-acid + 2 D-glucuronate  (cytosol)
   Genes: 749540.3.4258_56.peg

47. atorvastatin-lactone-ether-glucuronide / G3 beta-glucuronidase
   atorvastatin-lactone-ether-glucuronide / G3 + H2O -> atorvastatin-lactone + D-glucuronate  (cytosol)
   Genes: 749540.3.4258_56.peg

48. Bis-(P-Hydroxy-Phenyl)-Pyridyl-2-Methane Glucuronide beta-glucuronidase
   Bis-(P-Hydroxy-Phenyl)-Pyridyl-2-Methane Glucuronide + H2O -> (Bis-(P-Hydroxyphenyl)-Pyridyl-2-Methane + D-glucuronate + H+  (cytosol)
   Genes: 749540.3.4258_56.peg

49. BILR M10 beta-glucuronidase
   BILR M10 + H2O -> BILR 355 + D-glucuronate + H+  (cytosol)
   Genes: 749540.3.4258_56.peg

50. BILR M12 beta-glucuronidase
   BILR M12 + H2O -> BILR M7 + D-glucuronate + H+  (cytosol)
   Genes: 749540.3.4258_56.peg

51. BILR M15 beta-glucuronidase
   BILR M15 + H2O -> BILR M14 + D-glucuronate + H+  (cytosol)
   Genes: 749540.3.4258_56.peg

52. BILR M16 beta-glucuronidase
   BILR M16 + H2O -> BILR 355 + D-glucuronate + H+  (cytosol)
   Genes: 749540.3.4258_56.peg

53. Bosentan Glucuronide beta-glucuronidase
   Bosentan Glucuronide + H2O -> Bosentan + D-glucuronate + H+  (cytosol)
   Genes: 749540.3.4258_56.peg

54. Benzoic Acid Glucuronide beta-glucuronidase
   Benzoic Acid Glucuronide + H2O -> benzoate + D-glucuronate + H+  (cytosol)
   Genes: 749540.3.4258_56.peg

55. Chloramphenicol Microbiota nitroreduction, periplasmatic
   Chloramphenicol [periplasm] + H+ [cytosol] + NADPH [cytosol] <-> H2O [cytosol] + NADP+ [cytosol] + Nitrosochloramphenicol [periplasm]

56. S-carboxy ibuprofen beta-glucuronidase
   S-carboxy ibuprofen glucuronide + H2O -> S-carboxy ibuprofen + D-glucuronate + H+  (cytosol)
   Genes: 749540.3.4258_56.peg

57. Carbamazepine Glucuronide beta-glucuronidase
   Carbamazepine Glucuronide + H2O -> Carbamazepine + D-glucuronate  (cytosol)
   Genes: 749540.3.4258_56.peg

58. Cytochrome Cbb3 oxidase (Ubiquinol), periplasmatic
   4 H+ [cytosol] + 0.5 O2 [cytosol] + Ubiquinol-8 [cytosol] -> H2O [cytosol] + 4 H+ [periplasm] + Ubiquinone-8 [cytosol]

59. CD6168 Glucuronide beta-glucuronidase
   CD6168 Glucuronide + H2O -> CD6168 + D-glucuronate + 2 H+  (cytosol)
   Genes: 749540.3.4258_56.peg

60. Chloramphenicol 3-Glucuronide beta-glucuronidase
   Chloramphenicol 3-Glucuronide + H2O -> Chloramphenicol + D-glucuronate  (cytosol)
   Genes: 749540.3.4258_56.peg

61. Carboxycelecoxib Glucuronide beta-glucuronidase
   Carboxycelecoxib Glucuronide + H2O -> Carboxycelecoxib + D-glucuronate + H+  (cytosol)
   Genes: 749540.3.4258_56.peg

62. Celecoxib Glucuronide beta-glucuronidase
   Celecoxib Glucuronide + H2O -> Celecoxib + D-glucuronate  (cytosol)
   Genes: 749540.3.4258_56.peg

63. Clopidogrel Acyl-Beta-D-Glucuronide beta-glucuronidase
   Clopidogrel Acyl-Beta-D-Glucuronide + H2O -> Clopidogrel Carboxylic Acid + D-glucuronate  (cytosol)
   Genes: 749540.3.4258_56.peg

64. cerivastatin-M1-glucuronide beta-glucuronidase
   cerivastatin-M1-glucuronide + H2O -> cerivastatin-M1 + D-glucuronate  (cytosol)
   Genes: 749540.3.4258_56.peg

65. cerivastatin-M23-glucuronide beta-glucuronidase
   cerivastatin-M23-glucuronide + H2O -> cerivastatin-M23 + D-glucuronate  (cytosol)
   Genes: 749540.3.4258_56.peg

66. Clonazepam Microbiota nitroreduction, periplasmatic
   Clonazepam [periplasm] + 3 H+ [cytosol] + 3 NADPH [cytosol] <-> 7-Aminoclonazepam [periplasm] + 2 H2O [cytosol] + 3 NADP+ [cytosol]

67. Deaminated Amiodarone Glucuronide (M14) beta-glucuronidase
   Deaminated Amiodarone Glucuronide (M14) + H2O -> Deaminated Amiodarone (M5) + D-glucuronate  (cytosol)
   Genes: 749540.3.4258_56.peg

68. Diclofenac Acyl Glucuronide beta-glucuronidase
   Diclofenac Acyl Glucuronide + H2O -> Diclofenac + D-glucuronate + H+  (cytosol)
   Genes: 749540.3.4258_56.peg

69. Di-N-Desethylamiodarone Glucuronide Conjugate (DDEA_Glc) beta-glucuronidase
   Di-N-Desethylamiodarone Glucuronide Conjugate (DDEA_Glc) + H2O -> Di-N-Desethylamiodarone (DDEA) + D-glucuronate  (cytosol)
   Genes: 749540.3.4258_56.peg

70. Desmethylastemozole Glucuronide beta-glucuronidase
   Desmethylastemozole Glucuronide + H2O -> Desmethylastemizole + D-glucuronate  (cytosol)
   Genes: 749540.3.4258_56.peg

71. Digoxin 16-Glucuronide beta-glucuronidase
   Digoxin 16-Glucuronide + H2O -> Digoxin + D-glucuronate + H+  (cytosol)
   Genes: 749540.3.4258_56.peg

72. Deleobuvir Glucuronide beta-glucuronidase
   Deleobuvir Glucuronide + H2O -> Deleobuvir + D-glucuronate + 2 H+  (cytosol)
   Genes: 749540.3.4258_56.peg

73. Donepezil Metabolite M11 beta-glucuronidase
   Donepezil Metabolite M11 + H2O -> 6-O-Desmethyldonepezil + D-glucuronate  (cytosol)
   Genes: 749540.3.4258_56.peg

74. Donepezil Metabolite M12 beta-glucuronidase
   Donepezil Metabolite M12 + H2O -> 5-O-Desmethyl Donepezil + D-glucuronate  (cytosol)
   Genes: 749540.3.4258_56.peg

75. Donepezil Metabolite M13 beta-glucuronidase
   Donepezil Metabolite M13 + H2O -> Donepezil Metabolite M9 + D-glucuronate  (cytosol)
   Genes: 749540.3.4258_56.peg

76. Donepezil Metabolite M14 beta-glucuronidase
   Donepezil Metabolite M14 + H2O -> Donepezil Metabolite M9 + D-glucuronate  (cytosol)
   Genes: 749540.3.4258_56.peg

77. Etravarine Dihydroxylated Glucuronide beta-glucuronidase
   Etravarine Dihydroxylated Glucuronide + H2O -> Etravarine Dihydroxylated (M4, M5, M6) + D-glucuronate + H+  (cytosol)
   Genes: 749540.3.4258_56.peg

78. Dihydroxyvoriconazole Glucuronide beta-glucuronidase
   Dihydroxyvoriconazole Glucuronide + H2O -> Dihydroxyvoriconazole + D-glucuronate + H+  (cytosol)
   Genes: 749540.3.4258_56.peg

79. Dextrorphan O-Glucuronide beta-glucuronidase
   Dextrorphan O-Glucuronide + H2O -> Dextrorphan + D-glucuronate + H+  (cytosol)
   Genes: 749540.3.4258_56.peg

80. Efavirenz Glucuronide beta-glucuronidase
   Efavirenz Glucuronide + H2O -> Efavirenz + D-glucuronate + H+  (cytosol)
   Genes: 749540.3.4258_56.peg

81. Eltrombopag Glucuronide (M2) beta-glucuronidase
   Eltrombopag Glucuronide (M2) + H2O -> Eltrombopag + D-glucuronate + H+  (cytosol)
   Genes: 749540.3.4258_56.peg

82. Eltrombopag M4 (Glucuronide Conjugate) beta-glucuronidase
   Eltrombopag M4 (Glucuronide Conjugate) + H2O -> D-glucuronate + H+ + Sb_Y (Intermediate Of M4)  (cytosol)
   Genes: 749540.3.4258_56.peg

83. Estradiol-17-glucuronide beta-glucuronidase
   17beta-estradiol 3-glucosiduronic acid + H2O -> Estradiol c + D-glucuronate + H+  (cytosol)
   Genes: 749540.3.4258_56.peg

84. Estriol-16-glucuronide beta-glucuronidase
   16-Glucuronide-estriol + H2O -> Estriol c + D-glucuronate + H+  (cytosol)
   Genes: 749540.3.4258_56.peg

85. Estrone-3-glucuronide beta-glucuronidase
   estrone 3-glucosiduronic acid + H2O -> Estrone cytosol + D-glucuronate + H+  (cytosol)
   Genes: 749540.3.4258_56.peg

86. Ezetimibe Glucuronide beta-glucuronidase
   Ezetimibe Glucuronide + H2O -> Ezetimibe + D-glucuronate  (cytosol)
   Genes: 749540.3.4258_56.peg

87. Cytosine Deaminase (5-Fluorocytosine)
   5-Fluorocytosine + H2O + H+ -> 5-Fluorouracil + Ammonium  (cytosol)
   Genes: 749540.3.2227.peg

88. Cytosine Deaminase (5-Fluorocytosine), periplasmatic
   5-Fluorocytosine + H2O + H+ -> 5-Fluorouracil + Ammonium  (periplasm)

89. fluvstatin-glucuronide beta-glucuronidase
   fluvstatin-glucuronide + H2O -> fluvastatin + D-glucuronate  (cytosol)
   Genes: 749540.3.4258_56.peg

90. des-isopropyl-dihydro-fluvastatin-tetranor-glucuronide beta-glucuronidase
   des-isopropyl-dihydro-fluvastatin-tetranor-glucuronide + H2O -> des-isopropyl-dihydro-fluvastatin-tetranor + D-glucuronate  (cytosol)
   Genes: 749540.3.4258_56.peg

91. Galantamine Glucuronide beta-glucuronidase
   Galantamine Glucuronide + H2O -> D-glucuronate + Galantamine  (cytosol)
   Genes: 749540.3.4258_56.peg

92. Gemfibrozil 1-O-Beta-Glucuronide beta-glucuronidase
   Gemfibrozil 1-O-Beta-Glucuronide + H2O -> D-glucuronate + Gemfibrozil + H+  (cytosol)
   Genes: 749540.3.4258_56.peg

93. M3 Glucuronide beta-glucuronidase
   M3 Glucuronide + H2O -> D-glucuronate + Gemfibrozil M3 (Benzoic Acid Metabolite) + H+  (cytosol)
   Genes: 749540.3.4258_56.peg

94. M2 Glucuronide beta-glucuronidase
   M2 Glucuronide + H2O -> D-glucuronate + Gemfibrozil M2 (Benzyl Alcohol Metabolite) + H+  (cytosol)
   Genes: 749540.3.4258_56.peg

95. M1 Glucuronide beta-glucuronidase
   M1 Glucuronide + H2O -> D-glucuronate + Gemfibrozil M1 (4-Ring Hydroxylated Metabolite) + H+  (cytosol)
   Genes: 749540.3.4258_56.peg

96. glucuronide-thiomethyl-acetaminophen conjugate beta-glucuronidase
   glucuronide-thiomethyl-acetaminophen conjugate + H2O -> D-glucuronate + thiomethyl-conjugate-acetaminophen  (cytosol)
   Genes: 749540.3.4258_56.peg

97. H+/K+ Gastric/Non-Gastric P-ATPase And ABC ATPase, periplasmatic, EC 3.6.3.10, 3.6.3.12
   ATP [cytosol] + H2O [cytosol] + potassium [periplasm] -> ADP [cytosol] + H+ [periplasm] + potassium [cytosol] + phosphate [cytosol]

98. Hesperetin 3 7-Diglucuronide beta-glucuronidase
   H2O + Hesperetin 3,7-Diglucuronide -> D-glucuronate + Hesperetin 7-O-Glucuronide (Aglycone Of Hesperidin)  (cytosol)
   Genes: 749540.3.4258_56.peg

99. Hesperetin 7-O-Glucuronide (Aglycone Of Hesperidin) beta-glucuronidase
   H2O + Hesperetin 7-O-Glucuronide (Aglycone Of Hesperidin) -> D-glucuronate + Hesperetin  (cytosol)
   Genes: 749540.3.4258_56.peg

100. Hesperetin 3 7-Diglucuronide beta-glucuronidase
   H2O + Hesperetin 3,7-Diglucuronide -> D-glucuronate + Hesperetin 3-O-Glucuronide (Aglycone Of Hesperidin)  (cytosol)
   Genes: 749540.3.4258_56.peg

101. Hesperetin 3-O-Glucuronide (Aglycone Of Hesperidin) beta-glucuronidase
   H2O + Hesperetin 3-O-Glucuronide (Aglycone Of Hesperidin) -> D-glucuronate + Hesperetin  (cytosol)
   Genes: 749540.3.4258_56.peg

102. Hesperetin 3-O-Glucuronide 7-Sulfate beta-glucuronidase
   H2O + Hesperetin 3-O-Glucuronide 7-Sulfate -> D-glucuronate + H+ + Hesperetin 7-O-Sulfate  (cytosol)
   Genes: 749540.3.4258_56.peg

103. Hesperetin 7-O-Glucuronide 3-Sulfate beta-glucuronidase
   H2O + Hesperetin 7-O-Glucuronide 3-Sulfate -> D-glucuronate + H+ + Hesperetin 3-O-Sulfate  (cytosol)
   Genes: 749540.3.4258_56.peg

104. ibuprofen acyl glucuronide beta-glucuronidase
   H2O + ibuprofen acyl glucuronide -> D-glucuronate + H+ + ibuprofen-S  (cytosol)
   Genes: 749540.3.4258_56.peg

105. Indomethacin Glucuronide beta-glucuronidase
   H2O + Indomethacin Glucuronide -> D-glucuronate + H+ + Indomethacin  (cytosol)
   Genes: 749540.3.4258_56.peg

106. Indanyl Glucuronide M1 beta-glucuronidase
   H2O + Indanyl Glucuronide M1 -> D-glucuronate + H+ + Indinavir  (cytosol)
   Genes: 749540.3.4258_56.peg

107. 5-aminosalicylic acid acetylation
   Acetyl-CoA + Isoniazid <-> N-Acetylisoniazid + CoA  (cytosol)
   Genes: 749540.3.702_48.peg

108. Isosorbide 5-Mononitrate 2-Beta-D-Glucuronide beta-glucuronidase
   H2O + Isosorbide 5-Mononitrate 2-Beta-D-Glucuronide -> D-glucuronate + Isosorbide 5-Mononitrate  (cytosol)
   Genes: 749540.3.4258_56.peg

109. Ketoprofen Glucuronide beta-glucuronidase
   H2O + Ketoprofen Glucuronide -> D-glucuronate + H+ + Ketoprofen (2-(3-Benzoylphenyl)Propionic Acid)  (cytosol)
   Genes: 749540.3.4258_56.peg

110. Losartan-N1-glucuronide beta-glucuronidase
   H2O + Losartan-N1-glucuronide -> D-glucuronate + H+ + Losartan  (cytosol)
   Genes: 749540.3.4258_56.peg

111. Losartan-M4 (glucuronide derivative) beta-glucuronidase
   H2O + Losartan-M4 (glucuronide derivative) -> D-glucuronate + H+ + Losartan-E3174/ losartan-M6  (cytosol)
   Genes: 749540.3.4258_56.peg

112. Losartan-N2-glucuronide / Losartan-M7 beta-glucuronidase
   H2O + Losartan-N2-glucuronide / Losartan-M7 -> D-glucuronate + H+ + Losartan  (cytosol)
   Genes: 749540.3.4258_56.peg

113. Midazolam-glucuronide beta-glucuronidase
   H2O + Midazolam-Glucuronide -> D-glucuronate + H+ + Midazolam  (cytosol)
   Genes: 749540.3.4258_56.peg

114. Midazolam Glucuronide beta-glucuronidase
   H2O + Midazolam Glucuronide -> D-glucuronate + Midazolam  (cytosol)
   Genes: 749540.3.4258_56.peg

115. Misonidazole Glucuronide beta-glucuronidase
   H2O + Misonidazole Glucuronide -> D-glucuronate + Misonidazole  (cytosol)
   Genes: 749540.3.4258_56.peg

116. Morphine 3-Glucuronide beta-glucuronidase
   H2O + Morphine 3-Glucuronide -> D-glucuronate + H+ + Morphine  (cytosol)
   Genes: 749540.3.4258_56.peg

117. Morphine 6-Glucuronide beta-glucuronidase
   H2O + Morphine 6-Glucuronide -> D-glucuronate + H+ + Morphine  (cytosol)
   Genes: 749540.3.4258_56.peg

118. Metronidazole Beta-D-Glucuronide beta-glucuronidase
   H2O + Metronidazole Beta-D-Glucuronide -> D-glucuronate + Metronidazole  (cytosol)
   Genes: 749540.3.4258_56.peg

119. Nisoldipine (M5) Glucuronide beta-glucuronidase
   H2O + Nisoldipine (M5) Glucuronide -> D-glucuronate + H+ + Nisoldipine (M5)  (cytosol)
   Genes: 749540.3.4258_56.peg

120. Norverapamil Glucuronide beta-glucuronidase
   H2O + H+ + Norverapamil Glucuronide -> D-glucuronate + Norverapamil  (cytosol)
   Genes: 749540.3.4258_56.peg

121. beta-glucuronidase reaction product export Norverapamil, periplasmatic
   Norverapamil [cytosol] -> Norverapamil [periplasm]

122. Nitrazepam Microbiota nitroreduction, periplasmatic
   3 H+ [periplasm] + 3 NADPH [cytosol] + Nitrazepam, Benzalin, Neozepam [periplasm] <-> 7-Amino Nitrozepam [periplasm] + 2 H2O [periplasm] + 3 NADP+ [cytosol]

123. N-Hydroxylated Phenacetin Glucuronide beta-glucuronidase
   N-Hydroxylated Phenacetin Glucuronide + H2O -> N-Hydroxylated Phenacetin + D-glucuronate  (cytosol)
   Genes: 749540.3.4258_56.peg

124. O-Desmethylepigalantamine Glucuronide beta-glucuronidase
   H2O + O-Desmethylepigalantamine Glucuronide -> D-glucuronate + O-Desmethylepigalantamine  (cytosol)
   Genes: 749540.3.4258_56.peg

125. O-Desmethylgalantamine Glucuronide beta-glucuronidase
   H2O + O-Desmethylgalantamine Glucuronide -> D-glucuronate + O-Desmethylgalantamine  (cytosol)
   Genes: 749540.3.4258_56.peg

126. Etravarine Monohydroxylated Glucuronide (M7) beta-glucuronidase
   H2O + Etravarine Monohydroxylated Glucuronide (M7) -> D-glucuronate + H+ + Etravarine Monohydroxylated (M1, M2, M3)  (cytosol)
   Genes: 749540.3.4258_56.peg

127. Phenobarbital O-Glucuronide beta-glucuronidase
   H2O + Phenobarbital O-Glucuronide -> D-glucuronate + P-Hydroxyphenobarbital  (cytosol)
   Genes: 749540.3.4258_56.peg

128. 3-(3-Hydroxyphenyl)Propionate Glucuronide beta-glucuronidase
   H2O + 3-(3-Hydroxyphenyl)Propionate Glucuronide -> D-glucuronate + p-hydroxyphenylpropionic acid  (cytosol)
   Genes: 749540.3.4258_56.peg

129. Phenacetin Glucuronide beta-glucuronidase
   H2O + Phenacetin Glucuronide -> N-Hydroxylated Phenacetin + D-glucuronate  (cytosol)
   Genes: 749540.3.4258_56.peg

130. Probenecid Acyl Beta-D-Glucuronide beta-glucuronidase
   H2O + Probenecid Acyl Beta-D-Glucuronide -> D-glucuronate + H+ + Probenecid  (cytosol)
   Genes: 749540.3.4258_56.peg

131. Prontosil Glucuronide beta-glucuronidase
   H2O + Prontosil Glucuronide -> D-glucuronate + Prontosil  (cytosol)
   Genes: 749540.3.4258_56.peg

132. Propranolol Glucuronide beta-glucuronidase
   H2O + Propranolol Glucuronide -> D-glucuronate + Propranolol  (cytosol)
   Genes: 749540.3.4258_56.peg

133. Paroxetine Mii Glucuronide beta-glucuronidase
   H2O + Paroxetine Mii Glucuronide -> D-glucuronate + H+ + Paroxetine Mii  (cytosol)
   Genes: 749540.3.4258_56.peg

134. Paroxetine Mi Glucuronide beta-glucuronidase
   H2O + Paroxetine Mi Glucuronide -> D-glucuronate + H+ + Paroxetine Mi  (cytosol)
   Genes: 749540.3.4258_56.peg

135. pitavastatin-glucuronide beta-glucuronidase
   2 H2O + pitavastatin-glucuronide -> 2 D-glucuronate + 2 H+ + pitavastatin  (cytosol)
   Genes: 749540.3.4258_56.peg

136. pravastatin glucuronide beta-glucuronidase
   H2O + pravastatin glucuronide -> D-glucuronate + pravastatin  (cytosol)
   Genes: 749540.3.4258_56.peg

137. Lactam N-Glucuronide Of R406 beta-glucuronidase
   H2O + Lactam N-Glucuronide Of R406 -> D-glucuronate + H+ + R406  (cytosol)
   Genes: 749540.3.4258_56.peg

138. Glucuronide R529 beta-glucuronidase
   H2O + Glucuronide R529 -> D-glucuronate + H+ + R529  (cytosol)
   Genes: 749540.3.4258_56.peg

139. Regorafenib-glucuronide beta-glucuronidase
   H2O + regorafenib-N-ß-glucuronide -> D-glucuronate + H+ + Regorafenib  (cytosol)
   Genes: 749540.3.4258_56.peg

140. Repaglinide Acyl-Beta-D-Glucuronide beta-glucuronidase
   H2O + Repaglinide Acyl-Beta-D-Glucuronide -> D-glucuronate + H+ + Repaglinide  (cytosol)
   Genes: 749540.3.4258_56.peg

141. SKF 104557 Carbamyl Glucuronide beta-glucuronidase
   H2O + SKF 104557 Carbamyl Glucuronide -> CO2 + D-glucuronate + H+ + SKF 104557 (N-Despropyl Ropinirole)  (cytosol)
   Genes: 749540.3.4258_56.peg

142. SKF 96990 Glucuronide beta-glucuronidase
   H2O + SKF 96990 Glucuronide -> D-glucuronate + SKF 96990  (cytosol)
   Genes: 749540.3.4258_56.peg

143. SKF 89124 Glucuronide beta-glucuronidase
   H2O + SKF 89124 Glucuronide -> D-glucuronate + Hydroxy Ropinirole  (cytosol)
   Genes: 749540.3.4258_56.peg

144. rosuvastatin-glucuronide beta-glucuronidase
   2 H2O + rosuvastatin-glucuronide -> 2 D-glucuronate + 2 H+ + rosuvastatin  (cytosol)
   Genes: 749540.3.4258_56.peg

145. R-6-Hydroxywarfarin Glucuronate beta-glucuronidase
   R-6-Hydroxywarfarin Glucuronate + H2O -> R-6-Hydroxywarfarin + D-glucuronate + 2 H+  (cytosol)
   Genes: 749540.3.4258_56.peg

146. R-7-Hydroxy Warfarin Glucuronate beta-glucuronidase
   R-7-Hydroxy Warfarin Glucuronate + H2O -> R-7-Hydroxywarfarin + D-glucuronate + 2 H+  (cytosol)
   Genes: 749540.3.4258_56.peg

147. R-8-Hydroxywarfarin Glucuronate beta-glucuronidase
   R-8-Hydroxywarfarin Glucuronate + H2O -> R-8-Hydroxywarfarin + D-glucuronate + 2 H+  (cytosol)
   Genes: 749540.3.4258_56.peg

148. SCH 488128 beta-glucuronidase
   H2O + SCH 488128 -> Ezetimibe + D-glucuronate  (cytosol)
   Genes: 749540.3.4258_56.peg

149. SCH 57871 Glucuronide beta-glucuronidase
   H2O + SCH 57871 Glucuronide -> D-glucuronate + SCH 57871  (cytosol)
   Genes: 749540.3.4258_56.peg

150. Selenate reductase (2-demethylmenaquinone), periplasmatic
   2-Demethylmenaquinol 8 [cytosol] + selenate [periplasm] -> 2-Demethylmenaquinone 8 [cytosol] + H2O [periplasm] + selenite [periplasm]

151. Selenate reductase (Menaquinol), periplasmatic
   Menaquinol 8 [cytosol] + selenate [periplasm] -> H2O [periplasm] + Menaquinone 8 [cytosol] + selenite [periplasm]

152. Nw 1689 Acyl Glucuronide beta-glucuronidase
   H2O + Nw 1689 Acyl Glucuronide -> D-glucuronate + H+ + Nw 1689 (N-Dealkylated Safinamide)  (cytosol)
   Genes: 749540.3.4258_56.peg

153. Sulfathiazole Glucuronide beta-glucuronidase
   H2O + Sulfathiazole Glucuronide -> D-glucuronate + Sulfathiazole  (cytosol)
   Genes: 749540.3.4258_56.peg

154. simvastatin-acyl-glucuronide beta-glucuronidase
   H2O + simvastatin-acyl-glucuronide -> D-glucuronate + H+ + simvastatin dihydroxy acid form  (cytosol)
   Genes: 749540.3.4258_56.peg

155. 2-Sulfamoylacetylphenol Glucuronide beta-glucuronidase
   H2O + 2-Sulfamoylacetylphenol Glucuronide -> D-glucuronate + H+ + 2-Sulfamoylacetylphenol  (cytosol)
   Genes: 749540.3.4258_56.peg

156. SN38 glucuronide beta-glucuronidase
   H2O + SN38 glucuronide -> D-glucuronate + H+ + SN-38  (cytosol)
   Genes: 749540.3.4258_56.peg

157. Sulfinpyrazone Glucuronide beta-glucuronidase
   H2O + Sulfinpyrazone Glucuronide -> D-glucuronate + Sulfinpyrazone  (cytosol)
   Genes: 749540.3.4258_56.peg

158. Sulfinpyrazone Sulfone Glucuronide beta-glucuronidase
   H2O + Sulfinpyrazone Sulfone Glucuronide -> D-glucuronate + Sulfinpyrazone Sulfone  (cytosol)
   Genes: 749540.3.4258_56.peg

159. Sitagliptin M3 (Ether Glucuronide Conjugate Of A Hydroxylated Derivative) beta-glucuronidase
   H2O + Sitagliptin M3 (Ether Glucuronide Conjugate Of A Hydroxylated Derivative) -> D-glucuronate + Sitagliptin  (cytosol)
   Genes: 749540.3.4258_56.peg

160. Sitagliptin M4 (N-Carbomyl Glucuronide Conjugate) beta-glucuronidase
   H2O + H+ + Sitagliptin M4 (N-Carbomyl Glucuronide Conjugate) -> CO2 + D-glucuronate + Sitagliptin  (cytosol)
   Genes: 749540.3.4258_56.peg

161. S-4-Hydroxywarfarin Glucuronate beta-glucuronidase
   S-4-Hydroxywarfarin Glucuronate + H2O -> S-4-Hydroxywarfarin + D-glucuronate + 2 H+  (cytosol)
   Genes: 749540.3.4258_56.peg

162. S-6-Hydroxywarfarin Glucuronate beta-glucuronidase
   S-6-Hydroxywarfarin Glucuronate + H2O -> S-6-Hydroxywarfarin + D-glucuronate + 2 H+  (cytosol)
   Genes: 749540.3.4258_56.peg

163. N-(2-Methyl-3-Chlorophenyl)-Anthranilic Acid beta-glucuronidase
   H2O + N-(2-Methyl-3-Chlorophenyl)-Anthranilic Acid -> D-glucuronate + H+ + Tolfenamic Acid  (cytosol)
   Genes: 749540.3.4258_56.peg

164. Troglitazone Glucuronide beta-glucuronidase
   H2O + Troglitazone Glucuronide -> D-glucuronate + Troglitazone  (cytosol)
   Genes: 749540.3.4258_56.peg

165. NAD(P) transhydrogenase, periplasmatic, EC 1.6.1.1
   2 H+ [periplasm] + NADH [cytosol] + NADP+ [cytosol] -> 2 H+ [cytosol] + NAD+ [cytosol] + NADPH [cytosol]

166. N-(2-Hydroxymethyl-3-Chlorophenyl)-Anthranilic Acid beta-glucuronidase
   H2O + N-(2-Hydroxymethyl-3-Chlorophenyl)-Anthranilic Acid -> D-glucuronate + H+ + Tolfenamic Acid 2  (cytosol)
   Genes: 749540.3.4258_56.peg

167. N-(2-Hydroxymethyl-3-Chloro-4-Hydroxyphenyl)-Anthranilic Acid beta-glucuronidase
   H2O + N-(2-Hydroxymethyl-3-Chloro-4-Hydroxyphenyl)-Anthranilic Acid -> D-glucuronate + H+ + Tolfenamic Acid 2A  (cytosol)
   Genes: 749540.3.4258_56.peg

168. N-(2-Formyl-3-Chlorophenyl) Anthranilic Acid beta-glucuronidase
   H2O + N-(2-Formyl-3-Chlorophenyl) Anthranilic Acid -> D-glucuronate + H+ + Tolfenamic Acid 3  (cytosol)
   Genes: 749540.3.4258_56.peg

169. Tolfenamic Acid M4A beta-glucuronidase
   H2O + Tolfenamic Acid M4A -> D-glucuronate + H+ + Tolfenamic Acid 1A  (cytosol)
   Genes: 749540.3.4258_56.peg

170. N-(2-Methyl-3- Chloro-4-Hydroxyphenyl)-Anthranilic Acid beta-glucuronidase
   H2O + N-(2-Methyl-3- Chloro-4-Hydroxyphenyl)-Anthranilic Acid -> D-glucuronate + H+ + Tolfenamic Acid 1A  (cytosol)
   Genes: 749540.3.4258_56.peg

171. Tolfenamic Acid M5A beta-glucuronidase
   H2O + Tolfenamic Acid M5A -> D-glucuronate + Tolfenamic Acid 1B  (cytosol)
   Genes: 749540.3.4258_56.peg

172. Tolfenamic Acid M5B beta-glucuronidase
   H2O + Tolfenamic Acid M5B -> D-glucuronate + N-(2-Methyl-3-Chloro-5-Hydroxyphenyl)-Anthranilic Acid  (cytosol)
   Genes: 749540.3.4258_56.peg

173. N-(2-Methyl-3-Chloro-5-Hydroxyphenyl)-Anthranilic Acid beta-glucuronidase
   H2O + N-(2-Methyl-3-Chloro-5-Hydroxyphenyl)-Anthranilic Acid -> D-glucuronate + H+ + Tolfenamic Acid 1B  (cytosol)
   Genes: 749540.3.4258_56.peg

174. N-(2-Carboxy-3-Chlorophenyl)-Anthranilic Acid beta-glucuronidase
   H2O + N-(2-Carboxy-3-Chlorophenyl)-Anthranilic Acid -> D-glucuronate + H+ + Tolfenamic Acid 4  (cytosol)
   Genes: 749540.3.4258_56.peg

175. N-(2-Methyl-3-Chloro-4-Metoxyphenyl)-Anthranilic Acid beta-glucuronidase
   H2O + N-(2-Methyl-3-Chloro-4-Metoxyphenyl)-Anthranilic Acid -> D-glucuronate + H+ + Tolfenamic Acid 1X  (cytosol)
   Genes: 749540.3.4258_56.peg

176. Telmisartan Glucuronide beta-glucuronidase
   H2O + Telmisartan Glucuronide -> D-glucuronate + H+ + Telmisartan  (cytosol)
   Genes: 749540.3.4258_56.peg

177. Tolcapone N-Acetyl Amino Glucuronide beta-glucuronidase
   H2O + Tolcapone N-Acetyl Amino Glucuronide -> D-glucuronate + Tolcapone N-Acetyl Amino Metabolite  (cytosol)
   Genes: 749540.3.4258_56.peg

178. Tolcapone Amine Glucuronide beta-glucuronidase
   H2O + Tolcapone Amine Glucuronide -> D-glucuronate + Tolcapone Amine Derivative  (cytosol)
   Genes: 749540.3.4258_56.peg

179. Tolcapone 3-Beta-D-Glucuronide beta-glucuronidase
   H2O + Tolcapone 3-Beta-D-Glucuronide -> D-glucuronate + Tolcapone  (cytosol)
   Genes: 749540.3.4258_56.peg

180. Tempol 1-O-Glucuronide And 4-O-Glucoside beta-glucuronidase
   H2O + Tempol 1-O-Glucuronide And 4-O-Glucoside -> D-glucuronate + H+ + Tempol 4-O-Glucoside  (cytosol)
   Genes: 749540.3.4258_56.peg

181. Tempol 4-O-Glucuronide beta-glucuronidase
   H2O + Tempol 4-O-Glucuronide -> D-glucuronate + H+ + Tempol Hydroxylamine  (cytosol)
   Genes: 749540.3.4258_56.peg

182. thiomethyl-sulphoxide-acetaminophen-glucuronide beta-glucuronidase
   H2O + thiomethyl-sulphoxide-acetaminophen-glucuronide -> D-glucuronate + thiomethyl-sulphoxide-conjugate-acetaminophen  (cytosol)
   Genes: 749540.3.4258_56.peg

183. Eltrombopag M3 (Glucuronide Conjugate) beta-glucuronidase
   2 S-Adenosyl-L-homocysteine + Eltrombopag M3 (Glucuronide Conjugate) + 4 H+ + 2 NADH -> 2 S-Adenosyl-L-methionine + D-glucuronate + 2 NAD+ + Sb-611855 (Intermediate Of M3)  (cytosol)
   Genes: 749540.3.4258_56.peg

184. glucuronide-conjugate of 3-methoxy-acetaminophen beta-glucuronidase
   S-Adenosyl-L-methionine + glucuronide-conjugate of 3-methoxy-acetaminophen + H2O -> 3-methoxy-acetaminophen + S-Adenosyl-L-homocysteine + D-glucuronate + H+  (cytosol)
   Genes: 749540.3.4258_56.peg

Subsystem: Drug metabolism